A KEGG organism pathway
Organism: Candidatus Rhodoluna planktonica (Prokaryotes > Bacteria > Actinomycetota > Rhodoluna) (part 4 of 4)
The steps and any description are KEGG's general ones. This genome's genes are matched to them by orthology.

Further reactions
2-(alpha-Hydroxypropyl)thiamine diphosphate <=> Enzyme N6-(S-propyldihydrolipoyl)lysine. 2-(alpha-Hydroxypropyl)thiamine diphosphate + Enzyme N6-(lipoyl)lysine <=> Enzyme N6-(S-propyldihydrolipoyl)lysine + Thiamin diphosphate (R10997, EC 1.2.4.4). Catalysed by 2-oxoisovalerate dehydrogenase E1 component subunit alpha: A4Z71_00055; 2-oxoisovalerate dehydrogenase E1 component subunit beta: A4Z71_00060.
(S)-3-Methyl-2-oxopentanoic acid <=> [Dihydrolipoyllysine-residue (2-methylpropanoyl)transferase] S-(2-methylbutanoyl)dihydrolipoyllysine. (S)-3-Methyl-2-oxopentanoic acid + Enzyme N6-(lipoyl)lysine <=> [Dihydrolipoyllysine-residue (2-methylpropanoyl)transferase] S-(2-methylbutanoyl)dihydrolipoyllysine + CO2 (R04225, EC 1.2.4.4). Catalysed by 2-oxoisovalerate dehydrogenase E1 component subunit alpha: A4Z71_00055; 2-oxoisovalerate dehydrogenase E1 component subunit beta: A4Z71_00060.
(S)-2-Methylbutanoyl-CoA <=> [Dihydrolipoyllysine-residue (2-methylpropanoyl)transferase] S-(2-methylbutanoyl)dihydrolipoyllysine. (S)-2-Methylbutanoyl-CoA + Enzyme N6-(dihydrolipoyl)lysine <=> CoA + [Dihydrolipoyllysine-residue (2-methylpropanoyl)transferase] S-(2-methylbutanoyl)dihydrolipoyllysine (R03174, EC 2.3.1.168). Catalysed by 2-oxoisovalerate dehydrogenase E2 component (dihydrolipoyl transacylase): A4Z71_00065.
D-Fructose <=> D-Fructose 6-phosphate. ATP + D-Fructose <=> ADP + D-Fructose 6-phosphate (R00760, EC 2.7.1.4). Catalysed by fructokinase: A4Z71_00975.
D-Fructose 1-phosphate <=> Glycerone phosphate. D-Fructose 1-phosphate <=> Glycerone phosphate + D-Glyceraldehyde (R02568, EC 4.1.2.13). Catalysed by fructose-bisphosphate aldolase, class II: A4Z71_00420, A4Z71_01985.
D-Fructose 1-phosphate <=> D-Fructose 1,6-bisphosphate. ATP + D-Fructose 1-phosphate <=> ADP + D-Fructose 1,6-bisphosphate (R13203, EC 2.7.1.56). Catalysed by 1-phosphofructokinase: A4Z71_01990.
D-Fructose <=> D-Fructose 1-phosphate. Protein N(pi)-phospho-L-histidine + D-Fructose <=> Protein histidine + D-Fructose 1-phosphate (R03232, EC 2.7.1.202). Catalysed by fructose PTS system EIIA component: A4Z71_06305; fructose PTS system EIIBC or EIIC component: A4Z71_06295.
alpha-D-Glucose <=> beta-D-Glucose (R01602, EC 5.1.3.3). Catalysed by aldose 1-epimerase: A4Z71_01435.
beta-D-Glucose <=> beta-D-Glucose 6-phosphate. ATP + beta-D-Glucose <=> ADP + beta-D-Glucose 6-phosphate (R01600, EC 2.7.1.2). Catalysed by glucokinase: A4Z71_00430, A4Z71_04225.
beta-D-Glucose <=> beta-D-Glucose 6-phosphate. Polyphosphate + beta-D-Glucose <=> Polyphosphate + beta-D-Glucose 6-phosphate (R02187, EC 2.7.1.63). Catalysed by polyphosphate glucokinase: A4Z71_03165.
CTP <=> CMP. CTP + H2O <=> CMP + Diphosphate (R00515, EC 3.6.1.-). Catalysed by nucleoside triphosphate pyrophosphatase: A4Z71_05455.
CMP <=> Cytidine. CMP + H2O <=> Cytidine + Orthophosphate (R00511, EC 3.1.3.5). Catalysed by 5'-nucleotidase: A4Z71_00245.
Cytidine <=> Uridine. Cytidine + H2O <=> Uridine + Ammonia (R01878, EC 3.5.4.5). Catalysed by cytidine deaminase: A4Z71_05500.
CDP <=> CMP. ATP + CMP <=> ADP + CDP (R00512, EC 2.7.4.25). Catalysed by CMP/dCMP kinase: A4Z71_04285.
dCTP <=> dUTP. dCTP + H2O <=> dUTP + Ammonia (R02325, EC 3.5.4.13). Catalysed by dCTP deaminase: A4Z71_00140.
dUDP <=> dUMP. ATP + dUMP <=> ADP + dUDP (R02098, EC 2.7.4.9). Catalysed by dTMP kinase: A4Z71_01345.
L-Serine <=> L-Cysteine. L-Serine + Hydrogen sulfide <=> L-Cysteine + H2O (R00891, EC 4.2.1.22). Catalysed by cystathionine beta-synthase: A4Z71_01025.
L-Serine <=> 5,10-Methylenetetrahydromethanopterin. L-Serine + 5,6,7,8-Tetrahydromethanopterin <=> 5,10-Methylenetetrahydromethanopterin + Glycine + H2O (R09099, EC 2.1.2.1). Catalysed by glycine hydroxymethyltransferase: A4Z71_05635.
Uroporphyrinogen I <=> Coproporphyrinogen I. Uroporphyrinogen I <=> Coproporphyrinogen I + 4 CO2 (R04972, EC 4.1.1.37). Catalysed by uroporphyrinogen decarboxylase: A4Z71_06505.
Heme <=> Heme O. Heme + H2O + trans,trans-Farnesyl diphosphate <=> Heme O + Diphosphate (R07411, EC 2.5.1.141). Catalysed by heme o synthase: A4Z71_03795.
Heme O <=> Heme A. Heme O + H2O + 2 Acceptor <=> Heme A + 2 Reduced acceptor (R07412, EC 1.17.99.9). Catalysed by heme a synthase: A4Z71_03805.
Hydroxyproline <=> L-1-Pyrroline-3-hydroxy-5-carboxylate. Hydroxyproline + NAD+ <=> L-1-Pyrroline-3-hydroxy-5-carboxylate + NADH + H+ (R03291, EC 1.5.1.2). Catalysed by pyrroline-5-carboxylate reductase: A4Z71_00715.
Hydroxyproline <=> L-1-Pyrroline-3-hydroxy-5-carboxylate. Hydroxyproline + NADP+ <=> L-1-Pyrroline-3-hydroxy-5-carboxylate + NADPH + H+ (R03293, EC 1.5.1.2). Catalysed by pyrroline-5-carboxylate reductase: A4Z71_00715.
alpha-D-Ribose 1-phosphate <=> D-Ribose 5-phosphate (R01057, EC 5.4.2.2). Catalysed by phosphoglucomutase: A4Z71_06585.
UMP <=> UTP. UTP + H2O <=> UMP + Diphosphate (R00662, EC 3.6.1.-). Catalysed by nucleoside triphosphate pyrophosphatase: A4Z71_05455.
UMP <=> Uridine. UMP + H2O <=> Uridine + Orthophosphate (R00963, EC 3.1.3.5). Catalysed by 5'-nucleotidase: A4Z71_00245.
UMP <=> Uracil. UMP + Diphosphate <=> Uracil + 5-Phospho-alpha-D-ribose 1-diphosphate (R00966, EC 2.4.2.9). Catalysed by uracil phosphoribosyltransferase: A4Z71_06105; pyrimidine operon attenuation protein / uracil phosphoribosyltransferase: A4Z71_03535.
Thiamin diphosphate <=> Thiamin monophosphate. Thiamin diphosphate + H2O <=> Thiamin monophosphate + Orthophosphate (R00615, EC 3.6.1.-). Catalysed by ribosome biogenesis GTPase / thiamine phosphate phosphatase: A4Z71_02075.
Thiamin diphosphate <=> Thiamin triphosphate. Thiamin diphosphate + ADP <=> Thiamin triphosphate + AMP (R11319, EC 2.7.4.3). Catalysed by adenylate kinase: A4Z71_05850.
myo-Inositol <=> 2,4,6/3,5-Pentahydroxycyclohexanone. myo-Inositol + NAD+ <=> 2,4,6/3,5-Pentahydroxycyclohexanone + NADH + H+ (R01183, EC 1.1.1.18). Catalysed by myo-inositol 2-dehydrogenase / D-chiro-inositol 1-dehydrogenase: A4Z71_00300.
2,4,6/3,5-Pentahydroxycyclohexanone <=> 3D-3,5/4-Trihydroxycyclohexane-1,2-dione. 2,4,6/3,5-Pentahydroxycyclohexanone <=> 3D-3,5/4-Trihydroxycyclohexane-1,2-dione + H2O (R02782, EC 4.2.1.44). Catalysed by inosose dehydratase: A4Z71_00295, A4Z71_01140.
3D-3,5/4-Trihydroxycyclohexane-1,2-dione <=> 5-Deoxy-D-glucuronate. 3D-3,5/4-Trihydroxycyclohexane-1,2-dione + H2O <=> 5-Deoxy-D-glucuronate (R08603, EC 3.7.1.22). Catalysed by 3D-(3,5/4)-trihydroxycyclohexane-1,2-dione acylhydrolase (decyclizing): A4Z71_02060.
5-Deoxy-D-glucuronate <=> 2-Deoxy-5-keto-D-gluconic acid (R08503, EC 5.3.1.30). Catalysed by 5-deoxy-glucuronate isomerase: A4Z71_02055.
2-Polyprenyl-6-methoxy-1,4-benzoquinone <=> 2-Polyprenyl-3-methyl-6-methoxy-1,4-benzoquinone. 2-Polyprenyl-6-methoxy-1,4-benzoquinone + S-Adenosyl-L-methionine <=> 2-Polyprenyl-3-methyl-6-methoxy-1,4-benzoquinone + S-Adenosyl-L-homocysteine (R08774). Catalysed by demethylmenaquinone methyltransferase / 2-methoxy-6-polyprenyl-1,4-benzoquinol methylase: A4Z71_00840.
Links Ubiquinol and Ubiquinone. 2 Ubiquinol + Oxygen + 4 H+ <=> 2 Ubiquinone + 2 H2O + 4 H+ (R11325, EC 7.1.1.7). Catalysed by cytochrome bd ubiquinol oxidase subunit I: A4Z71_02870; cytochrome bd ubiquinol oxidase subunit II: A4Z71_02875.
meso-2,6-Diaminoheptanedioate <=> UDP-N-acetylmuramoyl-L-alanyl-gamma-D-glutamyl-meso-2,6-diaminopimelate. ATP + UDP-N-acetylmuramoyl-L-alanyl-D-glutamate + meso-2,6-Diaminoheptanedioate <=> ADP + Orthophosphate + UDP-N-acetylmuramoyl-L-alanyl-gamma-D-glutamyl-meso-2,6-diaminopimelate (R02788, EC 6.3.2.13). Catalysed by UDP-N-acetylmuramoyl-L-alanyl-D-glutamate--2,6-diaminopimelate ligase: A4Z71_04170.
UDP-N-acetylmuramoyl-L-alanyl-gamma-D-glutamyl-meso-2,6-diaminopimelate <=> UDP-N-acetylmuramoyl-L-alanyl-D-glutamyl-6-carboxy-L-lysyl-D-alanyl-D-alanine. ATP + UDP-N-acetylmuramoyl-L-alanyl-gamma-D-glutamyl-meso-2,6-diaminopimelate + D-Alanyl-D-alanine <=> ADP + Orthophosphate + UDP-N-acetylmuramoyl-L-alanyl-D-glutamyl-6-carboxy-L-lysyl-D-alanyl-D-alanine (R04617, EC 6.3.2.10). Catalysed by UDP-N-acetylmuramoyl-tripeptide--D-alanyl-D-alanine ligase: A4Z71_04165.
UDP-N-acetylmuramoyl-L-alanyl-D-glutamyl-6-carboxy-L-lysyl-D-alanyl-D-alanine <=> Undecaprenyl-diphospho-N-acetylmuramoyl-L-alanyl-D-glutamyl-meso-2,6-diaminopimeloyl-D-alanyl-D-alanine. UDP-N-acetylmuramoyl-L-alanyl-D-glutamyl-6-carboxy-L-lysyl-D-alanyl-D-alanine + di-trans,poly-cis-Undecaprenyl phosphate <=> UMP + Undecaprenyl-diphospho-N-acetylmuramoyl-L-alanyl-D-glutamyl-meso-2,6-diaminopimeloyl-D-alanyl-D-alanine (R05630, EC 2.7.8.13). Catalysed by phospho-N-acetylmuramoyl-pentapeptide-transferase: A4Z71_04160.
Undecaprenyl-diphospho-N-acetylmuramoyl-L-alanyl-D-glutamyl-meso-2,6-diaminopimeloyl-D-alanyl-D-alanine <=> Undecaprenyl-diphospho-N-acetylmuramoyl-(N-acetylglucosamine)-L-alanyl-D-glutamyl-meso-2,6-diaminopimeloyl-D-alanyl-D-alanine. Undecaprenyl-diphospho-N-acetylmuramoyl-L-alanyl-D-glutamyl-meso-2,6-diaminopimeloyl-D-alanyl-D-alanine + UDP-N-acetyl-alpha-D-glucosamine <=> Undecaprenyl-diphospho-N-acetylmuramoyl-(N-acetylglucosamine)-L-alanyl-D-glutamyl-meso-2,6-diaminopimeloyl-D-alanyl-D-alanine + UDP (R05032, EC 2.4.1.227). Catalysed by UDP-N-acetylglucosamine--N-acetylmuramyl-(pentapeptide) pyrophosphoryl-undecaprenol N-acetylglucosamine transferase: A4Z71_04145.
Sucrose <=> D-Glucose + D-Fructose. Sucrose + H2O <=> D-Fructose + D-Glucose (R00801, EC 3.2.1.20, 3.2.1.26). Catalysed by alpha-glucosidase: A4Z71_00895, A4Z71_00900, A4Z71_06550; beta-fructofuranosidase: A4Z71_06400.
Sucrose <=> D-Glucose 1-phosphate. Sucrose + Orthophosphate <=> D-Fructose + D-Glucose 1-phosphate (R00803, EC 2.4.1.7). Catalysed by sucrose phosphorylase: A4Z71_06360.
O-Succinyl-L-homoserine <=> 2-Oxobutanoate. O-Succinyl-L-homoserine + H2O <=> 2-Oxobutanoate + Succinate + Ammonia (R00999, EC 2.5.1.48). Catalysed by cystathionine gamma-synthase: A4Z71_01030.
O-Succinyl-L-homoserine <=> L-Homocysteine. O-Succinyl-L-homoserine + Hydrogen sulfide <=> L-Homocysteine + Succinate (R01288, EC 2.5.1.48). Catalysed by cystathionine gamma-synthase: A4Z71_01030.
L-Formylkynurenine <=> Formylanthranilate. L-Formylkynurenine + H2O <=> Formylanthranilate + L-Alanine (R03936, EC 3.7.1.3). Catalysed by kynureninase: A4Z71_05620.
Anthranilate <=> L-Kynurenine. L-Kynurenine + H2O <=> Anthranilate + L-Alanine (R00987, EC 3.7.1.3). Catalysed by kynureninase: A4Z71_05620.
3-Hydroxyanthranilate <=> Cinnavalininate. 2 3-Hydroxyanthranilate + 4 Oxygen <=> Cinnavalininate + 2 Superoxide + 2 Hydrogen peroxide + 2 H+ (R02670, EC 1.11.1.21). Catalysed by catalase-peroxidase: A4Z71_01175.
Nicotinate D-ribonucleotide <=> Deamino-NAD+. Deamino-NAD+ + H2O <=> AMP + Nicotinate D-ribonucleotide (R03004, EC 3.6.1.22). Catalysed by NAD+ diphosphatase: A4Z71_04920.
Nicotinate D-ribonucleotide <=> Nicotinate D-ribonucleoside. Nicotinate D-ribonucleotide + H2O <=> Nicotinate D-ribonucleoside + Orthophosphate (R03346, EC 3.1.3.5). Catalysed by 5'-nucleotidase: A4Z71_00245.
Nicotinate D-ribonucleoside <=> Nicotinate. Nicotinate D-ribonucleoside + Orthophosphate <=> Nicotinate + alpha-D-Ribose 1-phosphate + H+ (R02295, EC 2.4.2.1). Catalysed by purine-nucleoside phosphorylase: A4Z71_05470.
NAD+ <=> NADP+. ATP + NAD+ <=> ADP + NADP+ (R00104, EC 2.7.1.23). Catalysed by NAD+ kinase: A4Z71_04340.
dGDP <=> dGTP. dGTP + Pyruvate <=> dGDP + Phosphoenolpyruvate (R01858, EC 2.7.1.40). Catalysed by pyruvate kinase: A4Z71_03675.
dGDP <=> dGMP. ATP + dGMP <=> ADP + dGDP (R02090, EC 2.7.4.8). Catalysed by guanylate kinase: A4Z71_03570.
dCDP <=> dCMP. ATP + dCMP <=> ADP + dCDP (R01665, EC 2.7.4.25). Catalysed by CMP/dCMP kinase: A4Z71_04285.
Links Enzyme N6-(lipoyl)lysine + 4-Methyl-2-oxopentanoate and [Dihydrolipoyllysine-residue (2-methylpropanoyl)transferase] S-(3-methylbutanoyl)dihydrolipoyllysine. 4-Methyl-2-oxopentanoate + Enzyme N6-(lipoyl)lysine <=> [Dihydrolipoyllysine-residue (2-methylpropanoyl)transferase] S-(3-methylbutanoyl)dihydrolipoyllysine + CO2 (R01702, EC 1.2.4.4). Catalysed by 2-oxoisovalerate dehydrogenase E1 component subunit alpha: A4Z71_00055; 2-oxoisovalerate dehydrogenase E1 component subunit beta: A4Z71_00060.
L-Alanine <=> Pyruvate. L-Alanine + NAD+ + H2O <=> Pyruvate + Ammonia + NADH + H+ (R00396, EC 1.4.1.1). Catalysed by alanine dehydrogenase: A4Z71_02595.
L-Alanine <=> D-Alanine (R00401, EC 5.1.1.1). Catalysed by alanine racemase: A4Z71_05780.
2,3-Dihydroxytoluene <=> 2-Hydroxy-6-keto-2,4-heptadienoate. 2,3-Dihydroxytoluene + Oxygen <=> 2-Hydroxy-6-keto-2,4-heptadienoate (R04089, EC 1.13.11.2). Catalysed by catechol 2,3-dioxygenase: A4Z71_05230.
Indole <=> L-Tryptophan. L-Serine + Indole <=> L-Tryptophan + H2O (R00674, EC 4.2.1.20). Catalysed by tryptophan synthase alpha chain: A4Z71_03655; tryptophan synthase beta chain: A4Z71_03650.
D-Gluconic acid <=> 6-Phospho-D-gluconate. ATP + D-Gluconic acid <=> ADP + 6-Phospho-D-gluconate (R01737, EC 2.7.1.12). Catalysed by gluconokinase: A4Z71_00310.
Thymine <=> Thymidine. Thymidine + Orthophosphate <=> Thymine + 2-Deoxy-D-ribose 1-phosphate (R01570, EC 2.4.2.4). Catalysed by thymidine phosphorylase: A4Z71_05495.
Thymidine <=> dTMP. ATP + Thymidine <=> ADP + dTMP (R01567, EC 2.7.1.21). Catalysed by thymidine kinase: A4Z71_03095.
dTTP <=> dTMP. dTTP + H2O <=> dTMP + Diphosphate (R11323, EC 3.6.1.-). Catalysed by nucleoside triphosphate pyrophosphatase: A4Z71_05455.
Thymidine <=> dTMP. dTMP + H2O <=> Thymidine + Orthophosphate (R01569, EC 3.1.3.5). Catalysed by 5'-nucleotidase: A4Z71_00245.
Biotin <=> Biotinyl-5'-AMP. ATP + Biotin <=> Diphosphate + Biotinyl-5'-AMP (R01074, EC 6.3.4.15). Catalysed by BirA family transcriptional regulator, biotin operon repressor / biotin---[acetyl-CoA-carboxylase] ligase: A4Z71_05420.
Biotinyl-5'-AMP <=> Holo-[carboxylase]. Biotinyl-5'-AMP + Apo-[carboxylase] <=> AMP + Holo-[carboxylase] (R05145, EC 6.3.4.15). Catalysed by BirA family transcriptional regulator, biotin operon repressor / biotin---[acetyl-CoA-carboxylase] ligase: A4Z71_05420.
HCO3- <=> CO2. HCO3- + H+ <=> CO2 + H2O (R10092, EC 4.2.1.1). Catalysed by carbonic anhydrase: A4Z71_01945.
ADP-glucose <=> alpha-Maltose 1-phosphate. ADP-glucose + D-Glucose 1-phosphate <=> ADP + alpha-Maltose 1-phosphate (R11530, EC 2.4.1.342). Catalysed by alpha-maltose-1-phosphate synthase: A4Z71_03880.
alpha-Maltose 1-phosphate <=> Amylose. alpha-Maltose 1-phosphate + Amylose(n) <=> Orthophosphate + Amylose(n+2) (R09994, EC 2.4.99.16). Catalysed by starch synthase (maltosyl-transferring): A4Z71_02480.
Starch <=> Dextrin. Starch <=> Dextrin + Maltose (R02112, EC 3.2.1.1). Catalysed by alpha-amylase: A4Z71_05655.
Maltodextrin <=> Maltose. Maltodextrin + H2O <=> Maltose (R11262, EC 3.2.1.1). Catalysed by alpha-amylase: A4Z71_05655.
Maltose <=> D-Glucose. Maltose + H2O <=> 2 D-Glucose (R00028, EC 3.2.1.20). Catalysed by alpha-glucosidase: A4Z71_00895, A4Z71_00900, A4Z71_06550.
5,6,7,8-Tetrahydromethanopterin + Formaldehyde <=> 5,10-Methylenetetrahydromethanopterin. 5,6,7,8-Tetrahydromethanopterin + Formaldehyde <=> 5,10-Methylenetetrahydromethanopterin + H2O (R08058, EC 4.2.1.147). Catalysed by 5,6,7,8-tetrahydromethanopterin hydro-lyase: A4Z71_00360.
Propanoate <=> Propanoyl-CoA. ATP + Propanoate + CoA <=> AMP + Diphosphate + Propanoyl-CoA (R00925, EC 6.2.1.1). Catalysed by acetyl-CoA synthetase: A4Z71_01310.
Agmatine <=> N-Carbamoylputrescine. Agmatine + H2O <=> N-Carbamoylputrescine + Ammonia (R01416, EC 3.5.3.12). Catalysed by agmatine deiminase: A4Z71_02610.
N-Carbamoylputrescine <=> Putrescine. N-Carbamoylputrescine + H2O <=> Putrescine + CO2 + Ammonia (R01152, EC 3.5.1.53). Catalysed by N-carbamoylputrescine amidase: A4Z71_02615.
Raffinose <=> Sucrose. Raffinose + H2O <=> D-Galactose + Sucrose (R01103, EC 3.2.1.22). Catalysed by alpha-galactosidase: A4Z71_00855.
Raffinose <=> Melibiose. Raffinose + H2O <=> Melibiose + D-Fructose (R02410, EC 3.2.1.26). Catalysed by beta-fructofuranosidase: A4Z71_06400.
Melibiose <=> D-Glucose. Melibiose + H2O <=> D-Galactose + D-Glucose (R01101, EC 3.2.1.22). Catalysed by alpha-galactosidase: A4Z71_00855.
Stachyose <=> D-Gal alpha 1->6D-Gal alpha 1->6D-Glucose. Stachyose + H2O <=> D-Gal alpha 1->6D-Gal alpha 1->6D-Glucose + D-Fructose (R03635, EC 3.2.1.26). Catalysed by beta-fructofuranosidase: A4Z71_06400.
D-Gal alpha 1->6D-Gal alpha 1->6D-Glucose <=> D-Galactose. D-Gal alpha 1->6D-Gal alpha 1->6D-Glucose + H2O <=> D-Galactose + Melibiose (R05549, EC 3.2.1.22). Catalysed by alpha-galactosidase: A4Z71_00855.
Raffinose <=> Stachyose. Stachyose + H2O <=> Raffinose + D-Galactose (R03634, EC 3.2.1.22). Catalysed by alpha-galactosidase: A4Z71_00855.
sn-Glycerol 3-phosphate <=> Glycerol. sn-Glycerol 3-phosphate + H2O <=> Glycerol + Orthophosphate (R00841, EC 3.1.3.21). Catalysed by glycerol-1-phosphatase: A4Z71_04350.
sn-Glycerol 3-phosphate <=> Glycerone phosphate. sn-Glycerol 3-phosphate + NAD+ <=> Glycerone phosphate + NADH + H+ (R00842, EC 1.1.1.94). Catalysed by glycerol-3-phosphate dehydrogenase (NAD(P)+): A4Z71_05030.
sn-Glycerol 3-phosphate <=> Glycerone phosphate. sn-Glycerol 3-phosphate + NADP+ <=> Glycerone phosphate + NADPH + H+ (R00844, EC 1.1.1.94). Catalysed by glycerol-3-phosphate dehydrogenase (NAD(P)+): A4Z71_05030.
sn-Glycerol 3-phosphate <=> Glycerol. ATP + Glycerol <=> ADP + sn-Glycerol 3-phosphate (R00847, EC 2.7.1.30). Catalysed by glycerol kinase: A4Z71_01510.
1,2-Diacyl-sn-glycerol <=> Phosphatidate. ATP + 1,2-Diacyl-sn-glycerol <=> ADP + Phosphatidate (R02240, EC 2.7.1.107). Catalysed by diacylglycerol kinase (ATP): A4Z71_05065.
N-Acetyl-D-glucosamine 6-phosphate <=> D-Glucosamine 6-phosphate. N-Acetyl-D-glucosamine 6-phosphate + H2O <=> D-Glucosamine 6-phosphate + Acetate (R02059, EC 3.5.1.25). Catalysed by N-acetylglucosamine-6-phosphate deacetylase: A4Z71_00460.
Lactosylceramide <=> Globotriaosylceramide. H2O + Globotriaosylceramide <=> D-Galactose + Lactosylceramide (R05961, EC 3.2.1.22). Catalysed by alpha-galactosidase: A4Z71_00855.
CDP-diacylglycerol <=> Phosphatidylglycerophosphate. CDP-diacylglycerol + sn-Glycerol 3-phosphate <=> CMP + Phosphatidylglycerophosphate (R01801, EC 2.7.8.5). Catalysed by CDP-diacylglycerol---glycerol-3-phosphate 3-phosphatidyltransferase: A4Z71_04525.
CDP-diacylglycerol + Phosphatidylglycerol <=> Cardiolipin. Phosphatidylglycerol + CDP-diacylglycerol <=> Cardiolipin + CMP (R02030, EC 2.7.8.41). Catalysed by cardiolipin synthase (CMP-forming): A4Z71_04270.
D-Glucose 6-phosphate <=> D-Glucose. ATP + D-Glucose <=> ADP + D-Glucose 6-phosphate (R00299, EC 2.7.1.2). Catalysed by glucokinase: A4Z71_00430, A4Z71_04225.
D-Glucose 6-phosphate <=> D-Fructose 6-phosphate (R00771, EC 5.3.1.9). Catalysed by glucose-6-phosphate isomerase: A4Z71_03780.
Cys-Gly <=> Glycine + L-Cysteine. Cys-Gly + H2O <=> L-Cysteine + Glycine (R00899, EC 3.4.11.1, 3.4.11.2). Catalysed by leucyl aminopeptidase: A4Z71_03245; aminopeptidase N: A4Z71_02685.
R-S-Cysteinylglycine <=> S-Substituted L-cysteine. R-S-Cysteinylglycine + H2O <=> S-Substituted L-cysteine + Glycine (R04951, EC 3.4.11.1, 3.4.11.2). Catalysed by leucyl aminopeptidase: A4Z71_03245; aminopeptidase N: A4Z71_02685.
Glutathione disulfide <=> Glutathione. Hydrogen peroxide + 2 Glutathione <=> Glutathione disulfide + 2 H2O (R00274, EC 1.11.1.9). Catalysed by glutathione peroxidase: A4Z71_06330.
ITP <=> IMP. ITP + H2O <=> IMP + Diphosphate (R00720, EC 3.6.1.66). Catalysed by XTP/dITP diphosphohydrolase: A4Z71_04860.
ITP <=> IDP. ATP + IDP <=> ADP + ITP (R00722, EC 2.7.4.6). Catalysed by nucleoside-diphosphate kinase: A4Z71_02765.
Ethanol <=> Acetaldehyde. Ethanol + NADP+ <=> Acetaldehyde + NADPH + H+ (R00746, EC 1.1.1.2). Catalysed by alcohol dehydrogenase (NADP+): A4Z71_00605.
Dolichyl phosphate D-mannose <=> GDP-mannose + Dolichyl phosphate. GDP-mannose + Dolichyl phosphate <=> GDP + Dolichyl phosphate D-mannose (R01009, EC 2.4.1.83). Catalysed by dolichol-phosphate mannosyltransferase: A4Z71_03985.
O-Acetyl-L-homoserine <=> L-Homocysteine. O-Acetyl-L-homoserine + Hydrogen sulfide <=> L-Homocysteine + Acetate (R01287, EC 2.5.1.49). Catalysed by O-acetylhomoserine (thiol)-lyase: A4Z71_01470, A4Z71_02135.
Deoxycytidine <=> dCMP. dCMP + H2O <=> Deoxycytidine + Orthophosphate (R01664, EC 3.1.3.5). Catalysed by 5'-nucleotidase: A4Z71_00245.
O-Acetyl-L-homoserine <=> L-Homoserine. Acetyl-CoA + L-Homoserine <=> CoA + O-Acetyl-L-homoserine (R01776, EC 2.3.1.31). Catalysed by homoserine O-acetyltransferase/O-succinyltransferase: A4Z71_02130.
O-Acetyl-L-homoserine <=> L-Homocysteine. O-Acetyl-L-homoserine + Thiosulfate + Thioredoxin + H+ <=> L-Homocysteine + Sulfite + Thioredoxin disulfide + Acetate (R02026). Catalysed by cystathionine gamma-synthase: A4Z71_01030; O-acetylhomoserine (thiol)-lyase: A4Z71_01470, A4Z71_02135.
Mannitol <=> D-Mannitol 1-phosphate. D-Mannitol 1-phosphate + H2O <=> Mannitol + Orthophosphate (R02167, EC 3.1.3.22). Catalysed by mannitol-1-/sugar-/sorbitol-6-phosphatase: A4Z71_00985.
Nicotinamide-beta-riboside <=> Nicotinamide. Nicotinamide-beta-riboside + Orthophosphate <=> Nicotinamide + alpha-D-Ribose 1-phosphate (R02294, EC 2.4.2.1). Catalysed by purine-nucleoside phosphorylase: A4Z71_05470.
Nicotinamide-beta-riboside <=> Nicotinamide D-ribonucleotide. Nicotinamide D-ribonucleotide + H2O <=> Nicotinamide-beta-riboside + Orthophosphate (R02323, EC 3.1.3.5). Catalysed by 5'-nucleotidase: A4Z71_00245.
Nicotinamide D-ribonucleotide <=> NAD+. NAD+ + H2O <=> AMP + Nicotinamide D-ribonucleotide (R00103, EC 3.6.1.22). Catalysed by NAD+ diphosphatase: A4Z71_04920.
Nicotinamide D-ribonucleotide <=> NAD+. ATP + Nicotinamide D-ribonucleotide <=> Diphosphate + NAD+ (R00137, EC 2.7.7.18). Catalysed by nicotinate-nucleotide adenylyltransferase: A4Z71_02810.
Nicotinamide D-ribonucleotide <=> Nicotinate D-ribonucleotide. Nicotinamide D-ribonucleotide + H2O <=> Nicotinate D-ribonucleotide + Ammonia (R02322, EC 3.5.1.42). Catalysed by nicotinamide-nucleotide amidase: A4Z71_04520.
Deoxycytidine <=> Deoxyuridine. Deoxycytidine + H2O <=> Deoxyuridine + Ammonia (R02485, EC 3.5.4.5). Catalysed by cytidine deaminase: A4Z71_05500.
Deoxyuridine <=> dUMP. ATP + Deoxyuridine <=> ADP + dUMP (R02099, EC 2.7.1.21). Catalysed by thymidine kinase: A4Z71_03095.
Deoxyuridine <=> dUMP. dUMP + H2O <=> Deoxyuridine + Orthophosphate (R02102, EC 3.1.3.5). Catalysed by 5'-nucleotidase: A4Z71_00245.
Deoxyuridine <=> Uracil. Deoxyuridine + Orthophosphate <=> Uracil + 2-Deoxy-D-ribose 1-phosphate (R02484, EC 2.4.2.4, 2.4.2.1). Catalysed by thymidine phosphorylase: A4Z71_05495; purine-nucleoside phosphorylase: A4Z71_05470.
beta-D-Fructose 6-phosphate <=> alpha-D-Glucose 6-phosphate. alpha-D-Glucose 6-phosphate <=> beta-D-Fructose 6-phosphate (R02740, EC 5.3.1.9). Catalysed by glucose-6-phosphate isomerase: A4Z71_03780.
2-Deoxy-D-ribose 5-phosphate <=> D-Glyceraldehyde 3-phosphate. 2-Deoxy-D-ribose 5-phosphate <=> D-Glyceraldehyde 3-phosphate + Acetaldehyde (R01066, EC 4.1.2.4). Catalysed by deoxyribose-phosphate aldolase: A4Z71_02835.
3-Oxoacyl-[acyl-carrier protein] <=> (3R)-3-Hydroxyacyl-[acyl-carrier protein]. (3R)-3-Hydroxyacyl-[acyl-carrier protein] + NADP+ <=> 3-Oxoacyl-[acyl-carrier protein] + NADPH + H+ (R02767, EC 1.1.1.100). Catalysed by 3-oxoacyl-[acyl-carrier protein] reductase: A4Z71_03860.
UDP-N-acetylmuramoyl-L-alanine <=> UDP-N-acetylmuramoyl-L-alanyl-D-glutamate. ATP + UDP-N-acetylmuramoyl-L-alanine + D-Glutamate <=> ADP + Orthophosphate + UDP-N-acetylmuramoyl-L-alanyl-D-glutamate (R02783, EC 6.3.2.9). Catalysed by UDP-N-acetylmuramoylalanine--D-glutamate ligase: murD (A4Z71_04155).
UDP-N-acetylmuramoyl-L-alanyl-gamma-D-glutamyl-L-lysine <=> UDPMurNAc(oyl-L-Ala-D-gamma-Glu-L-Lys-D-Ala-D-Ala). ATP + UDP-N-acetylmuramoyl-L-alanyl-gamma-D-glutamyl-L-lysine + D-Alanyl-D-alanine <=> ADP + Orthophosphate + UDPMurNAc(oyl-L-Ala-D-gamma-Glu-L-Lys-D-Ala-D-Ala) (R04573, EC 6.3.2.10). Catalysed by UDP-N-acetylmuramoyl-tripeptide--D-alanyl-D-alanine ligase: A4Z71_04165.
UDPMurNAc(oyl-L-Ala-D-gamma-Glu-L-Lys-D-Ala-D-Ala) <=> MurAc(oyl-L-Ala-D-gamma-Glu-L-Lys-D-Ala-D-Ala)-diphospho-undecaprenol. UDPMurNAc(oyl-L-Ala-D-gamma-Glu-L-Lys-D-Ala-D-Ala) + di-trans,poly-cis-Undecaprenyl phosphate <=> UMP + MurAc(oyl-L-Ala-D-gamma-Glu-L-Lys-D-Ala-D-Ala)-diphospho-undecaprenol (R05629, EC 2.7.8.13). Catalysed by phospho-N-acetylmuramoyl-pentapeptide-transferase: A4Z71_04160.
MurAc(oyl-L-Ala-D-gamma-Glu-L-Lys-D-Ala-D-Ala)-diphospho-undecaprenol <=> Undecaprenyl-diphospho-N-acetylmuramoyl-(N-acetylglucosamine)-L-alanyl-gamma-D-glutamyl-L-lysyl-D-alanyl-D-alanine. MurAc(oyl-L-Ala-D-gamma-Glu-L-Lys-D-Ala-D-Ala)-diphospho-undecaprenol + UDP-N-acetyl-alpha-D-glucosamine <=> Undecaprenyl-diphospho-N-acetylmuramoyl-(N-acetylglucosamine)-L-alanyl-gamma-D-glutamyl-L-lysyl-D-alanyl-D-alanine + UDP (R05662, EC 2.4.1.227). Catalysed by UDP-N-acetylglucosamine--N-acetylmuramyl-(pentapeptide) pyrophosphoryl-undecaprenol N-acetylglucosamine transferase: A4Z71_04145.
Undecaprenyl-diphospho-N-acetylmuramoyl-(N-acetylglucosamine)-L-alanyl-gamma-D-glutamyl-L-lysyl-D-alanyl-D-alanine <=> Undecaprenyl-diphospho-N-acetylmuramoyl-(N-acetylglucosamine)-L-alanyl-D-isoglutaminyl-L-lysyl-D-alanyl-D-alanine. ATP + Undecaprenyl-diphospho-N-acetylmuramoyl-(N-acetylglucosamine)-L-alanyl-gamma-D-glutamyl-L-lysyl-D-alanyl-D-alanine + Ammonia <=> ADP + Orthophosphate + Undecaprenyl-diphospho-N-acetylmuramoyl-(N-acetylglucosamine)-L-alanyl-D-isoglutaminyl-L-lysyl-D-alanyl-D-alanine (R05030, EC 6.3.5.13). Catalysed by lipid II isoglutaminyl synthase (glutamine-hydrolysing): A4Z71_03270.
XTP <=> Xanthosine 5'-phosphate. XTP + H2O <=> Xanthosine 5'-phosphate + Diphosphate (R02720, EC 3.6.1.66). Catalysed by XTP/dITP diphosphohydrolase: A4Z71_04860.
Pantetheine <=> Pantetheine 4'-phosphate. ATP + Pantetheine <=> ADP + Pantetheine 4'-phosphate (R02971, EC 2.7.1.33). Catalysed by type I pantothenate kinase: A4Z71_05795.
3-Mercaptolactate <=> Mercaptopyruvate. 3-Mercaptolactate + NAD+ <=> Mercaptopyruvate + NADH + H+ (R03104, EC 1.1.1.27). Catalysed by L-lactate dehydrogenase: A4Z71_06325.
UDP-N-acetylmuramoyl-L-alanine <=> UDP-N-acetylmuramate. ATP + UDP-N-acetylmuramate + L-Alanine <=> ADP + Orthophosphate + UDP-N-acetylmuramoyl-L-alanine (R03193, EC 6.3.2.8). Catalysed by UDP-N-acetylmuramate--alanine ligase: A4Z71_04140.
O-Acetyl-L-homoserine <=> L-Cystathionine. O-Acetyl-L-homoserine + L-Cysteine <=> L-Cystathionine + Acetate (R03217, EC 2.5.1.48). Catalysed by cystathionine gamma-synthase: A4Z71_01030.
Carbamate <=> Carbamoyl phosphate. ATP + Carbamate <=> ADP + Carbamoyl phosphate (R01395, EC 6.3.5.5). Catalysed by carbamoyl-phosphate synthase large subunit: carB; carbamoyl-phosphate synthase small subunit: A4Z71_03555.
D-Allose 6-phosphate <=> D-Allulose 6-phosphate (R09030, EC 5.3.1.6). Catalysed by ribose 5-phosphate isomerase B: A4Z71_02695.
Glutaminyl-tRNA <=> L-Glutamyl-tRNA(Gln). Glutaminyl-tRNA + L-Glutamate + Orthophosphate + ADP <=> L-Glutamyl-tRNA(Gln) + L-Glutamine + ATP + H2O (R03905, EC 6.3.5.7). Catalysed by aspartyl-tRNA(Asn)/glutamyl-tRNA(Gln) amidotransferase subunit A: A4Z71_02515; aspartyl-tRNA(Asn)/glutamyl-tRNA(Gln) amidotransferase subunit B: A4Z71_02520; aspartyl-tRNA(Asn)/glutamyl-tRNA(Gln) amidotransferase subunit C: A4Z71_02510.
alpha-D-Galactosyl-(1->4)-beta-D-galactosyl-(1->4)-beta-D-glucosyl-(1<->1)-ceramide <=> Lactosylceramide. alpha-D-Galactosyl-(1->4)-beta-D-galactosyl-(1->4)-beta-D-glucosyl-(1<->1)-ceramide + H2O <=> D-Galactose + Lactosylceramide (R03618, EC 3.2.1.22). Catalysed by alpha-galactosidase: A4Z71_00855.
Phenylpropanoate <=> cis-3-(Carboxy-ethyl)-3,5-cyclo-hexadiene-1,2-diol. Phenylpropanoate + Oxygen + NADH + H+ <=> cis-3-(Carboxy-ethyl)-3,5-cyclo-hexadiene-1,2-diol + NAD+ (R06782, EC 1.14.12.19). Catalysed by 3-phenylpropionate/trans-cinnamate dioxygenase ferredoxin component: A4Z71_03820.
5-Hydroxykynurenamine <=> 5-Hydroxykynurenine. 5-Hydroxykynurenamine + CO2 <=> 5-Hydroxykynurenine (R04909, EC 4.1.1.28). Catalysed by aromatic-L-amino-acid/L-tryptophan decarboxylase: A4Z71_05960.
L-Selenocysteine <=> L-Selenocystathionine. O-Phosphorylhomoserine + L-Selenocysteine <=> L-Selenocystathionine + Orthophosphate (R04944, EC 2.5.1.48). Catalysed by cystathionine gamma-synthase: A4Z71_01030.
L-Selenomethionine <=> Selenomethionyl-tRNA(Met). ATP + L-Selenomethionine + tRNA(Met) <=> AMP + Diphosphate + Selenomethionyl-tRNA(Met) (R04773, EC 6.1.1.10). Catalysed by methionyl-tRNA synthetase: A4Z71_01785.
L-Selenocysteine <=> L-Selenocystathionine. O-Succinyl-L-homoserine + L-Selenocysteine <=> L-Selenocystathionine + Succinate (R04946, EC 2.5.1.48). Catalysed by cystathionine gamma-synthase: A4Z71_01030.
cis-2-Chloro-4-carboxymethylenebut-2-en-1,4-olide <=> 2-Chloromaleylacetate. cis-2-Chloro-4-carboxymethylenebut-2-en-1,4-olide + H2O <=> 2-Chloromaleylacetate (R05511, EC 3.1.1.45). Catalysed by carboxymethylenebutenolidase: A4Z71_00475.
4-Chlorocatechol <=> 5-Chloro-2-hydroxymuconic semialdehyde. 4-Chlorocatechol + Oxygen <=> 5-Chloro-2-hydroxymuconic semialdehyde (R05406, EC 1.13.11.2). Catalysed by catechol 2,3-dioxygenase: A4Z71_05230.
L-Allothreonine <=> Glycine. L-Allothreonine <=> Glycine + Acetaldehyde (R06171, EC 4.1.2.48). Catalysed by threonine aldolase: A4Z71_01245.
4-Fluoromuconolactone <=> 2-Maleylacetate. 4-Fluoromuconolactone + H2O <=> 2-Maleylacetate + Hydrofluoric acid (R08121, EC 3.1.1.45). Catalysed by carboxymethylenebutenolidase: A4Z71_00475.
1D-chiro-Inositol <=> 1-Keto-D-chiro-inositol. 1D-chiro-Inositol + NAD+ <=> 1-Keto-D-chiro-inositol + NADH + H+ (R09951, EC 1.1.1.369). Catalysed by myo-inositol 2-dehydrogenase / D-chiro-inositol 1-dehydrogenase: A4Z71_00300.
(S)-2-Aminobutanoate <=> 2-Oxobutanoate. (S)-2-Aminobutanoate + 2-Oxoglutarate <=> 2-Oxobutanoate + L-Glutamate (R10991, EC 2.6.1.42). Catalysed by branched-chain amino acid aminotransferase: A4Z71_05110.
Acyl-[acyl-carrier protein] + Malonyl-[acyl-carrier protein] <=> 3-Oxoacyl-[acyl-carrier protein] + CO2 + Acyl-carrier protein (R02768, EC 2.3.1.179). Catalysed by 3-oxoacyl-[acyl-carrier-protein] synthase II: A4Z71_03100.

Other genes on the map
A4Z71_04790: F0F1 ATP synthase subunit A [K02108]
A4Z71_04780: F0F1 ATP synthase subunit B [K02109]
A4Z71_04785: ATP F0F1 synthase subunit C [K02110]
A4Z71_04770: F0F1 ATP synthase subunit alpha [K02111; EC 7.1.2.2, 7.2.2.1]
A4Z71_04760: F0F1 ATP synthase subunit beta [K02112; EC 7.1.2.2, 7.2.2.1]
A4Z71_04775: hypothetical protein [K02113]
A4Z71_04755: F0F1 ATP synthase subunit epsilon [K02114]
A4Z71_04765: F0F1 ATP synthase subunit gamma [K02115]
A4Z71_04050: cytochrome ubiquinol oxidase subunit I [K02274; EC 7.1.1.9]
A4Z71_04055: cytochrome C oxidase subunit II [K02275; EC 7.1.1.9]
A4Z71_04015: cytochrome B [K02276; EC 7.1.1.9]
A4Z71_04175: hypothetical protein [K03587; EC 3.4.16.4]
A4Z71_01880: NADH dehydrogenase [K03885; EC 1.6.5.9]
A4Z71_04020: cystathionine beta-lyase [K03889; EC 7.1.1.8]
A4Z71_04025: ubiquinol-cytochrome C reductase [K03890; EC 7.1.1.8]
A4Z71_04030: ubiquinol-cytochrome c reductase cytochrome b subunit [K03891; EC 7.1.1.8]
A4Z71_06710: cell division protein FtsI [K05364]
A4Z71_01410: hypothetical protein [K07259; EC 3.4.16.4, 3.4.21.-]
A4Z71_01420: hypothetical protein [K07259; EC 3.4.16.4, 3.4.21.-]
A4Z71_06590: hypothetical protein [K07260; EC 3.4.17.14]
A4Z71_04045: hypothetical protein [K27109; EC 7.1.1.9]

Name of this pathway: Metabolic pathways - Candidatus Rhodoluna planktonica
KEGG pathway rpla01100

Modules complete in this genome
Valine/isoleucine biosynthesis, pyruvate => valine / 2-oxobutanoate => isoleucine (M00019)
Serine biosynthesis, glycerate-3P => serine (M00020)
Riboflavin biosynthesis, plants and bacteria, GTP => riboflavin/FMN/FAD (M00125)
Histidine biosynthesis, PRPP => histidine (M00026)
De novo purine biosynthesis, PRPP + glutamine => IMP (M00048)
Adenine ribonucleotide biosynthesis, IMP => ADP,ATP (M00049)
Guanine ribonucleotide biosynthesis, IMP => GDP,GTP (M00050)
Pyrimidine ribonucleotide biosynthesis, UMP => UDP/UTP,CDP/CTP (M00052)
Deoxyribonucleotide biosynthesis, ADP/GDP/CDP/UDP => dATP/dGTP/dCTP/dUTP (M00053)
beta-Oxidation, acyl-CoA synthesis (M00086)
Histidine degradation, histidine => N-formiminoglutamate => glutamate (M00045)
Succinate dehydrogenase, prokaryotes (M00149)
Citrate cycle, first carbon oxidation, oxaloacetate => 2-oxoglutarate (M00010)
Citrate cycle, second carbon oxidation, 2-oxoglutarate => oxaloacetate (M00011)
Glycolysis, core module involving three-carbon compounds (M00002)
Pentose phosphate pathway (Pentose phosphate cycle) (M00004)
PRPP biosynthesis, ribose-5P => PRPP (M00005)
Pentose phosphate pathway, oxidative phase, glucose-6P => ribulose-5P (M00006)
NAD biosynthesis, aspartate => quinolinate => NAD (M00115)
Pentose phosphate pathway, non-oxidative phase, fructose-6P => ribose-5P (M00007)
Citrate cycle (TCA cycle, Krebs cycle) (M00009)
Proline biosynthesis, glutamate => proline (M00015)
Threonine biosynthesis, aspartate => homoserine => threonine (M00018)
Coenzyme A biosynthesis, pantothenate => CoA (M00120)
Cytochrome bc1 complex respiratory unit (M00151)
Cytochrome c oxidase, prokaryotes (M00155)
Galactose degradation, Leloir pathway, galactose => alpha-D-glucose-1P (M00632)
UDP-Gal biosynthesis, Gal => UDP-Gal (M00554)
Isoleucine biosynthesis, threonine => 2-oxobutanoate => isoleucine (M00570)
F-type ATPase, prokaryotes and chloroplasts (M00157)
Leucine biosynthesis, 2-oxoisovalerate => 2-oxoisocaproate (M00432)
Pyruvate oxidation, pyruvate => acetyl-CoA (M00307)
Arginine biosynthesis, ornithine => arginine (M00844)
Lipoic acid biosynthesis, plants and bacteria, octanoyl-ACP => dihydrolipoyl-E2/H (M00881)
Pyrimidine deoxyribonucleotide biosynthesis, UDP => dTTP (M00938)
UDP-GlcNAc biosynthesis, prokaryotes, Fru-6P => UDP-GlcNAc (M00909)
Pyridoxal phosphate biosynthesis, R5P + glyceraldehyde-3P + glutamine => pyridoxal-P (M00916)
UDP-MurNAc biosynthesis, Fru-6P => UDP-MurNAc (M00995)
GDP-Man biosynthesis, Fru-6P => GDP-Man (M01000)
